MegaModel for ASV00012 from 7 GCFs (ModelSEED/ProjectNotebooks): genome-scale metabolic model of an organism or community that the file does not name
File ASV00012;seqs=3022236;samples=1865.xml in the GitHub repository ModelSEED/ProjectNotebooks.

The model has 1024 reactions, 951 metabolites and 957 genes. Metabolites by compartment: cytosol 851, extracellular space 100.
The model file names no subsystems; reactions are grouped by the subsystem or pathway that their identifiers have in BiGG, VMH, KEGG or MetaCyc, so a group may be only a fragment of its pathway.

Subsystems (reactions, genes):
- Glycerophospholipid metabolism: 141, 13
- Exchange/demand reaction: 110, 111
- Cofactor and Prosthetic Group Biosynthesis: 68, 45
- Nucleotide Salvage Pathway: 64, 41
- Fatty acid synthesis: 62, 7
- Transport: 57, 192
- Transport, extracellular: 50, 38
- Alternate Carbon Metabolism: 46, 111
- Cell Envelope Biosynthesis: 34, 25
- Glycolysis / Gluconeogenesis: 20, 58
- Purine and Pyrimidine Biosynthesis: 19, 26
- Cell wall biosynthesis: 19, 8
- Arginine and proline metabolism: 18, 28
- Valine, leucine, and isoleucine metabolism: 17, 15
- Membrane Lipid Metabolism: 17, 6
- Tyrosine, Tryptophan, and Phenylalanine Metabolism: 17, 24
- Peptide metabolism: 15, 7
- Pentose phosphate pathway: 14, 55
- Reactions with no subsystem: 13, 15
- Pyrimidine synthesis: 12, 2
- Pyruvate metabolism: 11, 29
- Histidine metabolism: 11, 12
- Alanine and Aspartate Metabolism: 8, 17
- Folate Metabolism: 8, 7
- Citric Acid Cycle: 7, 4
- Methionine and cysteine metabolism: 6, 11
- Methionine Metabolism: 6, 8
- Threonine and Lysine Metabolism: 6, 7
- Terpenoid backbone biosynthesis: 6, 3
- Oxidative Phosphorylation: 5, 9
- Butanoate metabolism: 4, 4
- Cysteine Metabolism: 4, 11
- Glycine, serine, alanine, and threonine metabolism: 4, 17
- Starch and sucrose metabolism: 4, 10
- Glyoxylate and dicarboxylate metabolism: 4, 8
- Fructose and mannose metabolism: 4, 16
- Glutamate metabolism: 4, 12
- Peptidoglycan Metabolism: 4, 4
- Valine, leucine and isoleucine degradation: 4, 3
- NAD Metabolism: 4, 7
- Glutathione metabolism: 3, 1
- Amino Acid Metabolism: 3, 5
- Nucleotide Metabolism: 3, 3
- Nucleotide interconversion: 3, 4
- Galactose metabolism: 3, 2
- Purine catabolism: 2, 3
- Energy Production and Conversion: 2, 24
- beta-Alanine metabolism: 2, 1
- Thiamine metabolism: 2, 2
- Ubiquinone and other terpenoid-quinone biosynthesis: 2, 1
- Ubiquinone Biosynthesis: 2, 1
- Phenylalanine, tyrosine and tryptophan biosynthesis: 2, 3
- Pyrimidine metabolism: 2, 4
- Riboflavin metabolism: 2, 2
- COA SYNTHESIS: 2, 3
- Teichoic acid biosynthesis: 2, 2
- Purine synthesis: 2, 2
- Glycine and Serine Metabolism: 2, 2
- Purine metabolism: 2, 2
- Amino acids and related molecules: 2, 2
- Central Metabolism: 2, 3
- Anaplerotic Reactions: 2, 3
- Inositol phosphate metabolism: 2, 1
- Vitamin B12 metabolism: 2, 1
- Aminosugar metabolism: 2, 1
- Methane metabolism: 1, 3
- Fatty Acid Degradation: 1, 2
- Lipids: 1, 2
- Phosphonate and phosphinate metabolism: 1, 1
- Stickland Reaction: 1, 2
- Respiration: 1, 5
- Biotin metabolism: 1, 3
- Transport, Inner Membrane: 1, 52
- Alternate Carbon and Nitrogen source, Amines and Polyamines Metabolism: 1, 1
- Porphyrin and chlorophyll metabolism: 1, 1
- Lysine biosynthesis: 1, 1
- Drug metabolism: 1, 1
- Glycerolipid metabolism: 1, 6
- Coenzymes and prosthetic groups: 1, 0
- Cholesterol metabolism: 1, 1
- N-Glycan biosynthesis: 1, 1
- Peptidoglycan biosynthesis: 1, 2
- Alternate Carbon and Nitrogen source, Dipeptide Metabolism: 1, 7
- Nitrogen metabolism: 1, 1
- Citrate cycle (TCA cycle): 1, 1
- Lysine metabolism: 1, 0
- Phenylalanine metabolism: 1, 1
- Methylglyoxal Metabolism: 1, 1
- Nucleotides and nucleic acids: 1, 1
- Nicotinate and nicotinamide metabolism: 1, 1
- ATP-driven transport: 1, 1
- Vitamin B2 metabolism: 1, 1
- aminophosphonate metabolism: 1, 1
- CoA Biosynthesis: 1, 1
- Putative Transporters: 1, 1
- Pyrimidine catabolism: 1, 1
- Raffinose Metabolism: 1, 1
- PEP-dependent transporter: 1, 6
- Naphthalene degradation: 1, 2
- ROS Detoxification: 1, 1
- Plant polysaccharide degradation: 1, 1
- Lipopolysaccharide biosynthesis: 1, 1
- Cofactor and Prosthetic Group Metabolism: 1, 5
- Sulfur metabolism: 1, 3
- Tryptophan metabolism: 1, 2
- Aminosugars metabolism: 1, 2
- Pentose and glucuronate interconversions: 1, 1